Bacterial secretion system - Stutzerimonas stutzeri DSM 4166
KEGG pathway psr03070
Organism: Stutzerimonas stutzeri DSM 4166 (Prokaryotes > Bacteria > other Gammaproteobacteria > Stutzerimonas)
The steps and any description are KEGG's general ones. This genome's genes are matched to them by orthology.
Class: Environmental Information Processing > Membrane transport

Gram-negative bacteria secrete a wide range of proteins whose functions include biogenesis of organelles, such as pilli and flagella, nutrient acquisition, virulence, and efflux of drugs and other toxins. Six distinct secretion systems have been shown to mediate protein export through the inner and outer membranes of Gram-negative bacteria. These pathways are highly conserved throughout the Gram-negative bacterial species. In Gram-positive bacteria, secreted proteins are commonly translocated across the single membrane by the Sec pathway or the two-arginine (Tat) pathway.

## Genes
* PSTAA_3926: outer membrane efflux protein TolC, putative [K12340]
* gspD (PSTAA_3914): general secretion pathway protein D [K02453]
* xcpQ (PSTAA_1804): general secretion pathway protein D [K02453]
* xcpP (PSTAA_1805): secretion protein XcpP [K02452]
* PSTAA_3905: type II secretion system protein [K02455]
* xcpS (PSTAA_0148): general secretion pathway protein F [K02455]
* gspG2 (PSTAA_3906): General secretion pathway protein G [K02456]
* PSTAA_3907: type II secretion system protein [K02456]
* xcpT (PSTAA_0149): general secretion pathway protein G [K02456]
* xcpU (PSTAA_0150): general secretion pathway protein H [K02457]
* PSTAA_3908: conserved hypothetical protein [K02458]
* xcpV (PSTAA_0151): general secretion pathway protein I [K02458]
* PSTAA_3909: conserved hypothetical protein [K02459]
* xcpW (PSTAA_0152): general secretion pathway protein J [K02459]
* PSTAA_3910: conserved hypothetical protein [K02460]
* xcpX (PSTAA_0153): general secretion pathway protein K [K02460]
* xcpY (PSTAA_0154): general secretion pathway protein L [K02461]
* xcpZ (PSTAA_0155): general secretion pathway protein M [K02462]
* gspE (PSTAA_3904): type II secretion system protein E, GspE [K02454; EC 7.4.2.8]
* xcpR (PSTAA_0147): general secretion pathway protein E [K02454; EC 7.4.2.8]
* PSTAA_0320: secretion pathway ATPase [K02454; EC 7.4.2.8]
* secD (PSTAA_3211): preprotein translocase subunit SecD [K03072]
* secF (PSTAA_3210): preprotein translocase subunit SecF [K03074]
* secE (PSTAA_0710): preprotein translocase subunit SecE [K03073]
* secG (PSTAA_3478): preprotein translocase subunit SecG [K03075]
* secY (PSTAA_0743): preprotein translocase subunit SecY [K03076]
* yajC (PSTAA_3212): preprotein translocase subunit YajC [K03210]
* yidC (PSTAA_4367): putative inner membrane protein translocase component YidC [K03217]
* secA (PSTAA_3332): preprotein translocase subunit SecA [K03070; EC 7.4.2.8]
* ftsY (PSTAA_4143): signal recognition particle receptor FtsY [K03110]
* secB (PSTAA_4229): preprotein translocase subunit SecB [K03071]
* ffh (PSTAA_1152): signal recognition particle protein Ffh [K03106; EC 3.6.5.4]
* tatA-1 (PSTAA_3642): sec-independent protein translocase protein TatA [K03116]
* tatA (PSTAA_0388): translocation protein TatA [K03116]
* tatB (PSTAA_0387): translocation protein TatB [K03117]
* tatC (PSTAA_0386): sec-independent protein translocase TatC [K03118]
* traG (PSTAA_2446): conjugal transfer coupling protein TraG [K03205; EC 7.4.2.8]
* PSTAA_0103: Rhs element Vgr protein [K11904]
* PSTAA_0109: conserved hypothetical protein [K11906]
* PSTAA_0106: ImcF domain-containing protein [K11891]
* PSTAA_0107: conserved hypothetical protein [K11892]
* PSTAA_3120: conserved hypothetical protein [K11912; EC 2.7.11.1]
* PSTAA_0105: protein phosphatase 2C domain-containing protein [K11915; EC 3.1.3.16]
